One subsystem of EMBL GEMs Glutamicibacter arilaitensis KLBMP 5180, a genome-scale metabolic model of Glutamicibacter arilaitensis KLBMP 5180: 32 reactions and 35 genes.
The model file names no subsystems; reactions are grouped by the subsystem or pathway that their identifiers have in BiGG, VMH, KEGG or MetaCyc, so a group may be only a fragment of its pathway.

reaction | equation | compartment | EC | gene rule | PMID
Acetylornithine deacetylase | N2-Acetyl-L-ornithine + H2O -> Acetate + Ornithine | cytosol | 3.5.1.16 | WP_084793392.1 | -
Ornithine carbamoyltransferase | Carbamoyl phosphate + Ornithine <-> L-Citrulline + H+ + Phosphate | cytosol | 2.1.3.3 | WP_060701170.1 | -
Argininosuccinate synthase | L-Aspartate + ATP + L-Citrulline -> AMP + N(omega)-(L-Arginino)succinate + H+ + Diphosphate | cytosol | 6.3.4.5 | WP_060701918.1 | -
Argininosuccinate lyase | N(omega)-(L-Arginino)succinate <-> L-Arginine + Fumarate | cytosol | 4.3.2.1 | WP_060701174.1 or WP_060701918.1 | -
Arginine decarboxylase | L-Arginine + H+ -> Agmatine + CO2 | cytosol | 4.1.1.19 | WP_060702516.1 | -
Agmatinase | Agmatine + H2O -> Putrescine + Urea | cytosol | 3.5.3.11 | WP_084793095.1 | -
Putrescine Transaminase | 2-Oxoglutarate + Putrescine -> 4-Aminobutanal + L-Glutamate | cytosol | 2.6.1.82 | - | -
Aminobutyraldehyde dehydrogenase | 4-Aminobutanal + H2O + NAD+ -> 4-Aminobutanoate + 2 H+ + NADH | cytosol | 1.2.1.3 | WP_060700424.1 or WP_060702446.1 or WP_060702737.1 or WP_084793084.1 | -
4-aminobutyrate transaminase | 4-Aminobutanoate + 2-Oxoglutarate -> L-Glutamate + Succinic semialdehyde | cytosol | 2.6.1.19 | WP_060702288.1 or WP_060702436.1 | -
N-acetylglutamate synthase | Acetyl-CoA + L-Glutamate -> N-Acetyl-L-glutamate + CoA + H+ | cytosol | 2.3.1.1 | WP_060700231.1 or WP_060701167.1 | -
Acetylglutamate kinase | N-Acetyl-L-glutamate + ATP -> N-Acetyl-L-glutamyl 5-phosphate + ADP | cytosol | 2.7.2.8 | WP_060701168.1 | -
N-acetyl-g-glutamyl-phosphate reductase | N-Acetyl-L-glutamate 5-semialdehyde + NADP+ + Phosphate <-> N-Acetyl-L-glutamyl 5-phosphate + H+ + NADPH | cytosol | 1.2.1.38 | WP_060701166.1 | -
Acetylornithine transaminase | N2-Acetyl-L-ornithine + 2-Oxoglutarate <-> N-Acetyl-L-glutamate 5-semialdehyde + L-Glutamate | cytosol | 2.6.1.11 | WP_098945544.1 | -
N-acetylornithine deacetylase | N-Acetyl-L-glutamate 5-semialdehyde + H2O -> Acetate + L-Glutamate 5-semialdehyde | cytosol | - | WP_084793392.1 | -
L-glutamate 5-semialdehyde dehydratase (spontaneous) | L-Glutamate 5-semialdehyde -> 1-Pyrroline-5-carboxylate + H+ + H2O | cytosol | - | none (spontaneous) | -
1-pyrroline-5-carboxylate dehydrogenase | 1-Pyrroline-5-carboxylate + 2 H2O + NAD+ -> L-Glutamate + H+ + NADH | cytosol | 1.5.1.12 | WP_060702513.1 or WP_075972620.1 | -
Glutamate 5-kinase | ATP + L-Glutamate -> ADP + L-Glutamate 5-phosphate | cytosol | 2.7.2.11 | WP_060701768.1 | -
Glutamate-5-semialdehyde dehydrogenase | L-Glutamate 5-phosphate + H+ + NADPH -> L-Glutamate 5-semialdehyde + NADP+ + Phosphate | cytosol | 1.2.1.41 | WP_060701767.1 | -
Glutamate 5 semialdehyde dehydrogenase | L-Glutamate 5-phosphate + H+ + NADH -> L-Glutamate 5-semialdehyde + NAD+ + Phosphate | cytosol | 1.2.1.41 | WP_060701767.1 | -
Pyrroline-5-carboxylate reductase | 1-Pyrroline-5-carboxylate + 2 H+ + NADPH -> NADP+ + L-Proline | cytosol | 1.5.1.2 | WP_060702340.1 | -
Proline dehydrogenase | FAD + L-Proline -> 1-Pyrroline-5-carboxylate + FADH2 + H+ | cytosol | 1.5.99.8 | WP_060702513.1 | -
Pyrroline-5-carboxylate reductase(nadh) | 1-Pyrroline-5-carboxylate + 2 H+ + NADH -> NAD+ + L-Proline | cytosol | 1.5.99.8 | WP_060702340.1 | -
Succinate-semialdehyde dehydrogenase (NAD) | H2O + NAD+ + Succinic semialdehyde -> 2 H+ + NADH + Succinate | cytosol | 1.2.1.24 | WP_060700876.1 or WP_060702439.1 or WP_060702852.1 or WP_060702998.1 | -
Succinate-semialdehyde dehydrogenase (NADP) | H2O + NADP+ + Succinic semialdehyde -> 2 H+ + NADPH + Succinate | cytosol | 1.2.1.79 | WP_060700876.1 or WP_060702439.1 or WP_060702852.1 | -
L Arginine pyruvate transaminase | L-Arginine + Pyruvate <-> L-Alanine + 2-Oxoarginine | cytosol | 2.6.1.84 | - | -
Oxoarginine decarboxylase | H+ + 2-Oxoarginine -> CO2 + 4-Guanidinobutanal | cytosol | 4.1.1.75 | WP_060700723.1 | -
4 Guanidinobutanoate | H2O + NAD+ + 4-Guanidinobutanal -> 2 H+ + NADH + 4 Guanidinobutanoate | cytosol | 1.2.1.54 | WP_060702811.1 | -
4-Guanidinobutanoate amidinohydrolase | H2O + 4 Guanidinobutanoate -> 4-Aminobutanoate + Urea | cytosol | 3.5.3.7 | WP_060703281.1 | -
Ornithine cyclodeaminase | Ornithine -> Ammonium + L-Proline | cytosol | 4.3.1.12 | WP_060700335.1 or WP_060700933.1 | -
Ornithine Decarboxylase | H+ + Ornithine -> CO2 + Putrescine | cytosol | 4.1.1.17 | WP_060700389.1 | -
Aminopeptidase (pro-gly) | H2O + L-Prolinylglycine -> Glycine + L-Proline | cytosol | - | WP_060701951.1 | -
Carbamoyl-phosphate synthase (glutamine-hydrolysing) | 2 ATP + L-Glutamine + H2O + Bicarbonate -> 2 ADP + Carbamoyl phosphate + L-Glutamate + 2 H+ + Phosphate | cytosol | 6.3.5.5 | WP_060701656.1 or WP_060701657.1 | -

Subsystem: Arginine and proline metabolism